Arginine and proline metabolism in Pedobacter saltans (strain ATCC 51119 / DSM 12145 / JCM 21818 / LMG 10337 / NBRC 100064 / NCIMB 13643)
Subsystem of Path2Models BMID000000140509, a genome-scale metabolic model of Pedobacter saltans (strain ATCC 51119 / DSM 12145 / JCM 21818 / LMG 10337 / NBRC 100064 / NCIMB 13643). It holds 40 reactions and 46 genes.
The model assigns no subsystems; reactions are grouped by the KEGG pathway of their KEGG reaction, so a group may be only a fragment of its pathway. Arrows are two-way because the pipeline did not curate directions.

1. L-Glutamate:ammonia ligase (ADP-forming) (MNXR32767_i), EC 6.3.1.2
   H(+) + L-glutamine zwitterion + ADP + phosphate ⇌ NH4(+) + ATP + L-glutamate  (intracellular)
   Genes: Pedsa_1220 or MetaCyc_GHB2_1244_MONOMER

2. L-glutamate:NAD+ oxidoreductase (deaminating) (MNXR32818_i), EC 1.4.1.2, 1.4.1.3, 1.4.1.4
   H2O + NAD(+) + L-glutamate ⇌ H(+) + NADH(2-) + NH4(+) + 2-oxoglutarate  (intracellular)
   Genes: Pedsa_1830 or Pedsa_2159 or Pedsa_0187 or Pedsa_0188 or Pedsa_0759 or Pedsa_3198 or Pedsa_R0032

3. L-Glutamate:NADP+ oxidoreductase (deaminating) (MNXR33333_i), EC 1.4.1.13, 1.4.1.2, 1.4.1.3, 1.4.1.4
   H2O + NADP(+) + L-glutamate ⇌ H(+) + NH4(+) + 2-oxoglutarate + NADPH  (intracellular)
   Genes: Pedsa_1830 or Pedsa_2159 or Pedsa_0187 or Pedsa_0188 or Pedsa_0759 or Pedsa_3198 or Pedsa_R0032 or MetaCyc_GHB2_1769_MONOMER or MetaCyc_GHB2_2191_MONOMER or MetaCyc_GHB2_1859_MONOMER

4. N2-Acetyl-L-ornithine:2-oxoglutarate aminotransferase (MNXR30610_i), EC 2.6.1.11
   2-oxoglutarate + N(2)-acetyl-L-ornithine zwitterion ⇌ 2-acetamido-5-oxopentanoate + L-glutamate  (intracellular)
   Genes: Pedsa_3190 or MetaCyc_GHB2_3251_MONOMER

5. N-acetyl-L-glutamate-5-semialdehyde:NADP+ 5-oxidoreductase (phosphrylating) (MNXR571_i), EC 1.2.1.38
   H(+) + N-acetyl-L-gamma-glutamyl phosphate(3-) + NADPH ⇌ 2-acetamido-5-oxopentanoate + NADP(+) + phosphate  (intracellular)
   Genes: Pedsa_3188 or MetaCyc_GHB2_3249_MONOMER

6. L-Proline:NADP+ 5-oxidoreductase (MNXR55820_i), EC 1.5.1.2
   2 H(+) + (S)-1-pyrroline-5-carboxylate + NADPH ⇌ L-proline + NADP(+)  (intracellular)
   Genes: Pedsa_3194 or MetaCyc_GHB2_3255_MONOMER

7. trans-4-Hydroxy-L-proline:NADP+ 5-oxidoreductase (MNXR3012_i), EC 1.5.1.12, 1.5.1.2
   H(+) + H(+) + NADPH + 1-pyrroline-3-hydroxy-5-carboxylate ⇌ NADP(+) + trans-4-hydroxy-L-proline zwitterion  (intracellular)
   Genes: Pedsa_3194

8. trans-4-Hydroxy-L-proline:NAD+ 5-oxidoreductase (MNXR3011_i), EC 1.5.1.12, 1.5.1.2
   H(+) + H(+) + NADH(2-) + 1-pyrroline-3-hydroxy-5-carboxylate ⇌ NAD(+) + trans-4-hydroxy-L-proline zwitterion  (intracellular)
   Genes: Pedsa_3194

9. trans-4-Hydroxy-L-proline:(acceptor) oxidoreductase (MNXR59472_i), EC 1.5.-.-, 1.5.1.12, 1.5.99.8
   H(+) + FADH2 + 1-pyrroline-3-hydroxy-5-carboxylate ⇌ trans-4-hydroxy-L-proline zwitterion + FAD  (intracellular)
   Genes: Pedsa_3194

10. L-Proline:NAD+ 5-oxidoreductase (MNXR4062_i), EC 1.5.1.2, 1.5.99.8
   H(+) + H(+) + NADH(2-) + (S)-1-pyrroline-5-carboxylate ⇌ L-proline + NAD(+)  (intracellular)
   Genes: Pedsa_3194

11. N4-Acetylaminobutanal:NAD+ oxidoreductase (MNXR3689_i), EC 1.2.1.3
   2 H(+) + NADH(2-) + 4-acetamidobutanoate ⇌ 4-acetamidobutanal + H2O + NAD(+)  (intracellular)
   Genes: MetaCyc_GHB2_804_MONOMER

12. N-succinyl-L-glutamate 5-semialdehyde:NAD+ oxidoreductase (MNXR4831_i), EC 1.2.1.71
   2 H(+) + NADH(2-) + N-(3-carboxylatopropanoyl)-L-glutamate(3-) ⇌ N-succinyl-L-glutamic 5-semialdehyde(2-) + H2O + NAD(+)  (intracellular)
   Genes: MetaCyc_GHB2_804_MONOMER

13. R00135 (MNXR59113_i), EC 3.4.11.5
   H2O + a peptide ⇌ L-proline + a peptide  (intracellular)
   Genes: Pedsa_2239

14. L-proline:(acceptor) oxidoreductase (MNXR56693_i), EC 1.5.99.8
   H(+) + AH2 + (S)-1-pyrroline-5-carboxylate ⇌ L-proline + an oxidized electron acceptor  (intracellular)
   Genes: Pedsa_3194

15. L-glutamate-5-semialdehyde:NADP+ 5-oxidoreductase (phosphorylating) (MNXR2454_i), EC 1.2.1.41
   H(+) + L-gamma-glutamyl phosphate(2-) + NADPH ⇌ L-glutamic 5-semialdehyde zwitterion + NADP(+) + phosphate  (intracellular)
   Genes: Pedsa_0764 or MetaCyc_GHB2_782_MONOMER

16. R03314 (MNXR2453_i)
   H(+) + H2O + (S)-1-pyrroline-5-carboxylate ⇌ L-glutamic 5-semialdehyde zwitterion  (intracellular)

17. N-(omega)-Hydroxyarginine,NADPH:oxygen oxidoreductase (nitric-oxide-forming) (MNXR55775_i), EC 1.14.13.165, 1.14.13.39
   H(+) + 2 H2O + 2 L-citrulline zwitterion + 2 nitric oxide + NADP(+) ⇌ 2 H(+) + 2 N(omega)-hydroxyarginine + 2 dioxygen + NADPH  (intracellular)
   Genes: MetaCyc_GHB2_86_MONOMER

18. L-Arginine,NADPH:oxygen oxidoreductase (N-(omega)-hydroxyarginine-forming) (MNXR55774_i), EC 1.14.13.165, 1.14.13.39
   H(+) + dioxygen + NADPH + L-argininium(1+) ⇌ H(+) + N(omega)-hydroxyarginine + H2O + NADP(+)  (intracellular)
   Genes: MetaCyc_GHB2_86_MONOMER

19. L-Arginine,NADPH:oxygen oxidoreductase (nitric-oxide-forming) (MNXR7577_i), EC 1.14.13.165, 1.14.13.39
   4 H2O + 2 L-citrulline zwitterion + 2 nitric oxide + 3 NADP(+) ⇌ H(+) + 4 dioxygen + 3 NADPH + 2 L-argininium(1+)  (intracellular)
   Genes: MetaCyc_GHB2_86_MONOMER

20. 2-(Nomega-L-arginino)succinate arginine-lyase (fumarate-forming) (MNXR782_i), EC 4.3.2.1
   L-argininium(1+) + fumarate(2-) ⇌ (N(omega)-L-arginino)succinate(1-)  (intracellular)
   Genes: Pedsa_3197 or MetaCyc_GHB2_3258_MONOMER

21. L-Citrulline:L-aspartate ligase (AMP-forming) (MNXR783_i), EC 6.3.4.5
   H(+) + diphosphate(3-) + AMP + (N(omega)-L-arginino)succinate(1-) ⇌ L-citrulline zwitterion + ATP + L-aspartate(1-)  (intracellular)
   Genes: Pedsa_3187 or MetaCyc_GHB2_3248_MONOMER

22. N-acetyl-L-citrulline amidohydrolase (MNXR8886_i), EC 3.5.1.16, 3.5.1.-
   H2O + N-acetyl-L-citrullinate ⇌ L-citrulline zwitterion + acetate  (intracellular)
   Genes: Pedsa_3195

23. N2-Acetyl-L-ornithine amidohydrolase (MNXR437_i), EC 3.5.1.14, 3.5.1.16
   H2O + N(2)-acetyl-L-ornithine zwitterion ⇌ L-ornithinium(1+) + acetate  (intracellular)
   Genes: Pedsa_3195 or MetaCyc_GHB2_3256_MONOMER

24. N2-Acetyl-L-ornithine:L-glutamate N-acetyltransferase (MNXR33559_i), EC 2.3.1.35
   L-ornithinium(1+) + N-acetyl-L-glutamate(2-) ⇌ N(2)-acetyl-L-ornithine zwitterion + L-glutamate  (intracellular)
   Genes: Pedsa_3195

25. L-erythro-4-hydroxyglutamate:2-oxoglutarate aminotransferase (MNXR59766_i), EC 2.6.1.1, 2.6.1.23
   2-oxoglutarate + 4-hydroxy-L-glutamate(1-) ⇌ L-glutamate + D-4-hydroxy-2-oxoglutarate  (intracellular)
   Genes: Pedsa_0759 or Pedsa_3198 or Pedsa_R0032

26. D-4-Hydroxy-2-oxoglutarate glyoxylate-lyase (MNXR56317_i), EC 4.1.1.3, 4.1.2.14, 4.1.3.16
   pyruvate + glyoxylate ⇌ D-4-hydroxy-2-oxoglutarate  (intracellular)
   Genes: Pedsa_0521 or Pedsa_2717

27. D-Aspartate:2-oxoglutarate aminotransferase (MNXR59767_i), EC 2.6.1.21
   4-hydroxy-L-glutamate(1-) + oxaloacetate ⇌ D-4-hydroxy-2-oxoglutarate + D-aspartate(1-)  (intracellular)
   Genes: Pedsa_0759 or Pedsa_3198 or Pedsa_R0032

28. ATP:L-glutamate 5-phosphotransferase (MNXR32778_i), EC 2.7.2.11
   ATP + L-glutamate ⇌ L-gamma-glutamyl phosphate(2-) + ADP  (intracellular)
   Genes: Pedsa_0763 or MetaCyc_GHB2_781_MONOMER

29. L-Glutamine amidohydrolase (MNXR32746_i), EC 1.4.1.13, 1.4.7.1, 3.5.1.2, 3.5.1.38, 4.3.3.6, 6.3.5.4, 6.3.5.5
   H2O + L-glutamine zwitterion ⇌ NH4(+) + L-glutamate  (intracellular)
   Genes: Pedsa_1220 or MetaCyc_GHB2_3193_MONOMER or MetaCyc_GHB2_845_MONOMER or MetaCyc_GHB2_847_MONOMER or MetaCyc_GHB2_1769_MONOMER or MetaCyc_GHB2_3661_MONOMER

30. acetyl-CoA:L-glutamate N-acetyltransferase (MNXR30582_i), EC 2.1.4.1, 2.3.1.1
   H(+) + CoA + N-acetyl-L-glutamate(2-) ⇌ acetyl-CoA(4-) + L-glutamate  (intracellular)
   Genes: MetaCyc_GHB2_3258_MONOMER

31. Agmatine iminohydrolase (MNXR6639_i), EC 3.5.3.12
   H2O + agmatinium(2+) ⇌ N-carbamoylputrescinium(1+) + NH4(+)  (intracellular)
   Genes: Pedsa_1927 or MetaCyc_GHB2_1957_MONOMER

32. N-Carbamoylputrescine amidohydrolase (MNXR6619_i), EC 3.5.1.53
   2 H(+) + N-carbamoylputrescinium(1+) + H2O ⇌ putrescine + CO(2) + NH4(+)  (intracellular)
   Genes: Pedsa_1929

33. L-arginine carboxy-lyase (agmatine-forming) (MNXR778_i), EC 4.1.1.19
   H(+) + L-argininium(1+) ⇌ CO(2) + agmatinium(2+)  (intracellular)
   Genes: Pedsa_0766

34. Agmatine amidinohydrolase (MNXR558_i), EC 3.5.3.11
   H2O + agmatinium(2+) ⇌ urea + putrescine  (intracellular)
   Genes: MetaCyc_GHB2_3627_MONOMER

35. L-Arginine amidinohydrolase (MNXR780_i), EC 3.5.3.1
   H2O + L-argininium(1+) ⇌ L-ornithinium(1+) + urea  (intracellular)
   Genes: MetaCyc_GHB2_3627_MONOMER

36. Carbamoyl-phosphate:L-ornithine carbamoyltransferase (MNXR3940_i), EC 2.1.3.3
   H(+) + L-citrulline zwitterion + phosphate ⇌ L-ornithinium(1+) + carbamoyl phosphate(2-)  (intracellular)
   Genes: MetaCyc_GHB2_3252_MONOMER

37. carbamoyl-phosphate:N2-succinyl-L-ornithine carbamoyltransferase (MNXR8898_i), EC 2.1.3.11
   H(+) + N(2)-(3-carboxylatopropionyl)-L-citrullinate + phosphate ⇌ N(2)-succinyl-L-ornithinate(1-) + carbamoyl phosphate(2-)  (intracellular)
   Genes: Pedsa_3191

38. ATP:carbamate phosphotransferase (MNXR1064_i), EC 2.7.2.2
   2 H(+) + carbamoyl phosphate(2-) + ADP ⇌ CO(2) + NH4(+) + ATP  (intracellular)

39. Carbon-dioxide:ammonia ligase (ADP-forming,carbamate-phosphorylating) (MNXR6370_i), EC 6.3.4.16
   3 H(+) + carbamoyl phosphate(2-) + 2 ADP + phosphate ⇌ CO(2) + NH4(+) + H2O + 2 ATP  (intracellular)
   Genes: MetaCyc_GHB2_3193_MONOMER

40. ATP:N-acetyl-L-glutamate 5-phosphotransferase (MNXR382_i), EC 2.7.2.8
   ATP + N-acetyl-L-glutamate(2-) ⇌ N-acetyl-L-gamma-glutamyl phosphate(3-) + ADP  (intracellular)
   Genes: Pedsa_3192 or MetaCyc_GHB2_3253_MONOMER